One subsystem of GCF_964248735.1 (pascalaldo/bigg_models_data), a genome-scale metabolic model of an organism or community that the file does not name: 8 reactions and 3 genes.
The model file names no subsystems; reactions are grouped by the subsystem or pathway that their identifiers have in BiGG, VMH, KEGG or MetaCyc, so a group may be only a fragment of its pathway.

1. L Alaninylglutamate  LalaLglu  transport via ABC system  periplasm
   L-alanine-L-glutamate [periplasm] + ATP [cytosol] + H2O [cytosol] => L-alanine-L-glutamate [cytosol] + ADP [cytosol] + H+ [cytosol] + Phosphate [cytosol]
   Genes: CLOINNGCF_964248735_13495 or (CLOINNGCF_964248735_13490 and CLOINNGCF_964248735_13495)

2. Beta alanyl L alanine transport via ABC system  periplasm
   ATP [cytosol] + Beta alanylL alanine [periplasm] + H2O [cytosol] => ADP [cytosol] + Beta alanylL alanine [cytosol] + H+ [cytosol] + Phosphate [cytosol]
   Genes: CLOINNGCF_964248735_13495 or (CLOINNGCF_964248735_13490 and CLOINNGCF_964248735_13495)

3. Beta alanyl beta alanine transport via ABC system  periplasm
   ATP [cytosol] + Beta alanyl beta alanine [periplasm] + H2O [cytosol] => ADP [cytosol] + Beta alanyl beta alanine [cytosol] + H+ [cytosol] + Phosphate [cytosol]
   Genes: CLOINNGCF_964248735_13495 or (CLOINNGCF_964248735_13490 and CLOINNGCF_964248735_13495)

4. Beta alanyl L glycine transport via ABC system  periplasm
   ATP [cytosol] + Beta alanylL glycine [periplasm] + H2O [cytosol] => ADP [cytosol] + Beta alanylL glycine [cytosol] + H+ [cytosol] + Phosphate [cytosol]
   Genes: CLOINNGCF_964248735_13495 or (CLOINNGCF_964248735_13490 and CLOINNGCF_964248735_13495)

5. Beta alanyl L leucine transport via ABC system  periplasm
   ATP [cytosol] + Beta alanylL leucine [periplasm] + H2O [cytosol] => ADP [cytosol] + Beta alanylL leucine [cytosol] + H+ [cytosol] + Phosphate [cytosol]
   Genes: CLOINNGCF_964248735_13495 or (CLOINNGCF_964248735_13490 and CLOINNGCF_964248735_13495)

6. Beta alanyl L alanine transport via ABC system  periplasm
   ATP [cytosol] + Beta Alaninamide [periplasm] + H2O [cytosol] => ADP [cytosol] + Beta Alaninamide [cytosol] + H+ [cytosol] + Phosphate [cytosol]
   Genes: CLOINNGCF_964248735_13495 or (CLOINNGCF_964248735_13490 and CLOINNGCF_964248735_13495)

7. Carnosine transport via ABC system  periplasm
   ATP [cytosol] + L-Carnosine [periplasm] + H2O [cytosol] => ADP [cytosol] + L-Carnosine [cytosol] + H+ [cytosol] + Phosphate [cytosol]
   Genes: CLOINNGCF_964248735_13495 or (CLOINNGCF_964248735_13490 and CLOINNGCF_964248735_13495)

8. Urea transport via ABC system (periplasm)
   ATP [cytosol] + H2O [cytosol] + Urea [periplasm] => ADP [cytosol] + H+ [cytosol] + Phosphate [cytosol] + Urea [cytosol]
   Genes: CLOINNGCF_964248735_09930

Genes: CLOINNGCF_964248735_13495, CLOINNGCF_964248735_13490, CLOINNGCF_964248735_09930

Subsystem: Transport, ABC system